Terpenoid backbone biosynthesis in Eubacterium sp. CAG:251
Subsystem of 1262886.0 (lanl/friendlyNets), a genome-scale metabolic model of Eubacterium sp. CAG:251. It holds 11 reactions and 7 genes.
The model file names no subsystems; reactions are grouped by the subsystem or pathway that their identifiers have in BiGG, VMH, KEGG or MetaCyc, so a group may be only a fragment of its pathway.

1. 1-Deoxy-D-xylulose-5-phosphate isomeroreductase, EC 1.1.1.267
   2-C-methyl-D-erythritol4-phosphate + NADP <=> 1-deoxy-D-xylulose5-phosphate + NADPH + H+  (cytosol)
   Genes: CDC33068.1

2. CTP: 2-C-Methyl-D-erythritol 4-phosphate cytidylyltransferase, EC 2.7.7.60
   CTP + 2-C-methyl-D-erythritol4-phosphate => PPi + 4--cytidine5-diphospho-2-C-methyl-D-erythritol  (cytosol)
   Genes: CDC32741.1

3. ATP:4-(Cytidine 5'-diphospho)-2-C-methyl-D-erythritol 2-phosphotransferase, EC 2.7.1.148
   4--cytidine5-diphospho-2-C-methyl-D-erythritol + ATP => ADP + H+ + 2-phospho-4--cytidine5-diphospho-2-C-methyl-D-erythritol  (cytosol)
   Genes: CDC33406.1

4. 2-Phospho-4-(cytidine 5'-diphospho)-2-C-methyl-D-erythritol CMP-lyase (cyclizing), EC 4.6.1.12
   2-phospho-4--cytidine5-diphospho-2-C-methyl-D-erythritol <=> 2-C-methyl-D-erythritol2-4-cyclodiphosphate + CMP  (cytosol)
   Genes: CDC32740.1

5. (E)-4-hydroxy-3-methylbut-2-en-1-yl-diphosphate:oxidized ferredoxinoxidoreductase (hydrating), EC 1.17.7.1
   2 H+ + 2-C-methyl-D-erythritol2-4-cyclodiphosphate + 2 Reducedferredoxin => H2O + 1-Hydroxy-2-methyl-2-butenyl 4-diphosphate + 2 Oxidizedferredoxin  (cytosol)

6. 1-hydroxy-2-methyl-2-(E)-butenyl 4-diphosphate reductase (dmpp), EC 1.17.1.2
   1-Hydroxy-2-methyl-2-butenyl 4-diphosphate + NADH + H+ => DMAPP + H2O + NAD  (cytosol)
   Genes: CDC33448.1

7. Dimethylallyl-diphosphate:isopentenyl-diphosphate, EC 2.5.1.1
   Isopentenyldiphosphate + DMAPP => PPi + H+ + Geranyldiphosphate  (cytosol)

8. Geranyl-diphosphate:isopentenyl-diphosphate geranyltrans-transferase, EC 2.5.1.10
   Geranyldiphosphate + Isopentenyldiphosphate => PPi + H+ + Farnesyldiphosphate  (cytosol)
   Genes: CDC32226.1

9. (2E,6E)-farnesyl-diphosphate:isopentenyl-diphosphate farnesyltranstransferase (adding 4 isopentenyl units), EC 2.5.1.30
   4 Isopentenyldiphosphate + Farnesyldiphosphate => 4 PPi + 4 H+ + all-trans-Heptaprenyl diphosphate  (cytosol)
   Genes: CDC32262.1

10. isopentenyl-diphosphate:NAD(P)+ oxidoreductase, EC 1.17.1.2
   NADPH + H+ + 1-Hydroxy-2-methyl-2-butenyl 4-diphosphate => H2O + NADP + Isopentenyldiphosphate  (cytosol)
   Genes: CDC33448.1

11. (2E,6E)-farnesyl-diphosphate:isopentenyl-diphosphate cistransferase (adding 8 isopentenyl units), EC 2.5.1.31
   7 Isopentenyldiphosphate + trans,trans,cis-Geranylgeranyl diphosphate => 7 PPi + 7 H+ + Bactoprenyl diphosphate  (cytosol)